Microbial metabolism in diverse environments - Acinetobacter shaoyimingii (part 2 of 2)
KEGG pathway asha01120
Organism: Acinetobacter shaoyimingii (Prokaryotes > Bacteria > other Gammaproteobacteria > Acinetobacter)
Projected from a reference pathway through KEGG orthologs, so not all of it need apply to this organism.

Further reactions:
  (S)-4-Amino-5-oxopentanoate <=> 5-Aminolevulinate. 5-Aminolevulinate <=> (S)-4-Amino-5-oxopentanoate (R02272, EC 5.4.3.8). Catalysed by glutamate-1-semialdehyde 2,1-aminomutase: hemL (G8E00_05905).
  5-Aminolevulinate <=> Porphobilinogen. 2 5-Aminolevulinate <=> Porphobilinogen + 2 H2O (R00036, EC 4.2.1.24). Catalysed by porphobilinogen synthase: hemB (G8E00_04245).
  Porphobilinogen <=> Hydroxymethylbilane. 4 Porphobilinogen + H2O <=> Hydroxymethylbilane + 4 Ammonia (R00084, EC 2.5.1.61). Catalysed by hydroxymethylbilane synthase: hemC (G8E00_14795).
  Hydroxymethylbilane <=> Uroporphyrinogen III. Hydroxymethylbilane <=> Uroporphyrinogen III + H2O (R03165, EC 4.2.1.75). Catalysed by uroporphyrinogen-III synthase: G8E00_14790.
  Uroporphyrinogen III <=> Precorrin 2. 2 S-Adenosyl-L-methionine + Uroporphyrinogen III <=> 2 S-Adenosyl-L-homocysteine + Precorrin 2 (R03194, EC 2.1.1.107). Catalysed by uroporphyrin-III C-methyltransferase / precorrin-2 dehydrogenase / sirohydrochlorin ferrochelatase: cobA (G8E00_04745).
  Precorrin 2 <=> Sirohydrochlorin. Precorrin 2 + NAD+ <=> Sirohydrochlorin + NADH + H+ (R03947, EC 1.3.1.76). Catalysed by uroporphyrin-III C-methyltransferase / precorrin-2 dehydrogenase / sirohydrochlorin ferrochelatase: cobA.
  Isocitrate <=> Glyoxylate. Isocitrate <=> Succinate + Glyoxylate (R00479, EC 4.1.3.1). Catalysed by isocitrate/methylisocitrate lyase: G8E00_11880.
  3-Phospho-D-glycerate <=> 3-Phosphonooxypyruvate. 3-Phospho-D-glycerate + NAD+ <=> 3-Phosphonooxypyruvate + NADH + H+ (R01513, EC 1.1.1.95). Catalysed by D-3-phosphoglycerate dehydrogenase / 2-oxoglutarate reductase: serA (G8E00_14215).
  D-Ribose 5-phosphate <=> 5-Phospho-alpha-D-ribose 1-diphosphate. ATP + D-Ribose 5-phosphate <=> AMP + 5-Phospho-alpha-D-ribose 1-diphosphate (R01049, EC 2.7.6.1). Catalysed by ribose-phosphate pyrophosphokinase: G8E00_04860.
  L-Serine <=> O-Acetyl-L-serine. L-Serine + Acetyl-CoA <=> O-Acetyl-L-serine + CoA (R00586, EC 2.3.1.30). Catalysed by serine O-acetyltransferase: cysE (G8E00_06790), G8E00_12410, G8E00_14070.
  Hydrogen sulfide + O-Acetyl-L-serine <=> Acetate + L-Cysteine. O-Acetyl-L-serine + Hydrogen sulfide <=> L-Cysteine + Acetate (R00897, EC 2.5.1.47). Catalysed by cysteine synthase: cysK (G8E00_07575).
  L-Serine <=> 5,10-Methylenetetrahydromethanopterin. L-Serine + 5,6,7,8-Tetrahydromethanopterin <=> 5,10-Methylenetetrahydromethanopterin + Glycine + H2O (R09099, EC 2.1.2.1). Catalysed by glycine hydroxymethyltransferase: G8E00_10725.
  2-Phospho-D-glycerate <=> 3-Phospho-D-glycerate (R01518, EC 5.4.2.12). Catalysed by 2,3-bisphosphoglycerate-independent phosphoglycerate mutase: G8E00_14940.
  alpha-D-Glucose 6-phosphate <=> beta-D-Fructose 6-phosphate (R02740, EC 5.3.1.9). Catalysed by glucose-6-phosphate isomerase: pgi.
  Benzene-1,2,4-triol <=> 2-Maleylacetate. Benzene-1,2,4-triol + Oxygen <=> 2-Maleylacetate (R03891, EC 1.13.11.37). Catalysed by hydroxyquinol 1,2-dioxygenase: G8E00_11110.
  Benzene-1,2,4-triol <=> 3-Hydroxy-cis,cis-muconate. Benzene-1,2,4-triol + Oxygen <=> 3-Hydroxy-cis,cis-muconate (R04061, EC 1.13.11.37). Catalysed by hydroxyquinol 1,2-dioxygenase: G8E00_11110.
  S-(Hydroxymethyl)glutathione <=> S-Formylglutathione. S-(Hydroxymethyl)glutathione + NAD+ <=> S-Formylglutathione + NADH + H+ (R06983, EC 1.1.1.284). Catalysed by S-(hydroxymethyl)glutathione dehydrogenase / alcohol dehydrogenase: G8E00_08170.
  S-Formylglutathione <=> Formate. S-Formylglutathione + H2O <=> Formate + Glutathione (R00527, EC 3.1.2.12). Catalysed by S-formylglutathione hydrolase: fghA (G8E00_03935).
  Methylamine <=> N-Methyl-L-glutamate. Methylamine + L-Glutamate <=> Ammonia + N-Methyl-L-glutamate (R01586, EC 2.1.1.21). Catalysed by methylamine---glutamate N-methyltransferase subunit C: G8E00_03225.
  D-Gluconic acid <=> 2-Keto-D-gluconic acid. D-Gluconic acid + NADP+ <=> 2-Keto-D-gluconic acid + NADPH + H+ (R01739, EC 1.1.1.215). Catalysed by glyoxylate/hydroxypyruvate/2-ketogluconate reductase: G8E00_10140.
  L-Aspartate 4-semialdehyde <=> (2S,4S)-4-Hydroxy-2,3,4,5-tetrahydrodipicolinate. L-Aspartate 4-semialdehyde + Pyruvate <=> (2S,4S)-4-Hydroxy-2,3,4,5-tetrahydrodipicolinate + H2O (R10147, EC 4.3.3.7). Catalysed by 4-hydroxy-tetrahydrodipicolinate synthase: G8E00_15835.
  L-2,4-Diaminobutanoate <=> 1,3-Diaminopropane. L-2,4-Diaminobutanoate <=> 1,3-Diaminopropane + CO2 (R07650, EC 4.1.1.86). Catalysed by L-2,4-diaminobutyrate decarboxylase: G8E00_05980.
  3-Hydroxypimeloyl-CoA <=> 3-Oxopimeloyl-CoA. 3-Hydroxypimeloyl-CoA + NAD+ <=> 3-Oxopimeloyl-CoA + NADH + H+ (R05305, EC 1.1.1.35). Catalysed by 3-hydroxyacyl-CoA dehydrogenase / enoyl-CoA hydratase / 3-hydroxybutyryl-CoA epimerase: G8E00_03630; 3-hydroxyacyl-CoA dehydrogenase / enoyl-CoA hydratase / 3-hydroxybutyryl-CoA epimerase / enoyl-CoA isomerase: fadB.
  3-Oxopimeloyl-CoA <=> Glutaryl-CoA. 3-Oxopimeloyl-CoA + CoA <=> Glutaryl-CoA + Acetyl-CoA (R05586, EC 2.3.1.16). Catalysed by acetyl-CoA acyltransferase: fadA.
  5-Hydroxyisourate <=> 5-Hydroxy-2-oxo-4-ureido-2,5-dihydro-1H-imidazole-5-carboxylate. 5-Hydroxyisourate + H2O <=> 5-Hydroxy-2-oxo-4-ureido-2,5-dihydro-1H-imidazole-5-carboxylate (R06601, EC 3.5.2.17). Catalysed by 5-hydroxyisourate hydrolase: uraH (G8E00_00770), uraH (G8E00_05810).
  5-Hydroxy-2-oxo-4-ureido-2,5-dihydro-1H-imidazole-5-carboxylate <=> (S)-Allantoin. 5-Hydroxy-2-oxo-4-ureido-2,5-dihydro-1H-imidazole-5-carboxylate <=> (S)-Allantoin + CO2 (R06604, EC 4.1.1.97). Catalysed by 2-oxo-4-hydroxy-4-carboxy-5-ureidoimidazoline decarboxylase: uraD (G8E00_00775).
  (S)-Allantoin <=> Allantoate. (S)-Allantoin + H2O <=> Allantoate (R02425, EC 3.5.2.5). Catalysed by allantoinase: puuE (G8E00_00780).
  Allantoate <=> (S)-Ureidoglycolate + Urea. Allantoate + H2O <=> (S)-Ureidoglycolate + Urea (R02422, EC 3.5.3.4). Catalysed by allantoicase: G8E00_00745.
  Urea <=> HCO3- + Ammonia. Urea + 2 H2O <=> HCO3- + 2 Ammonia (R13420, EC 3.5.1.5). Catalysed by urease subunit alpha: ureC (G8E00_02530); urease subunit beta: G8E00_02520; urease subunit gamma: ureA (G8E00_02515).
  Ammonia <=> L-Glutamine. ATP + L-Glutamate + Ammonia <=> ADP + Orthophosphate + L-Glutamine (R00253, EC 6.3.1.2). Catalysed by glutamine synthetase: glnA (G8E00_11460).
  Urate <=> 5-Hydroxyisourate. Urate + NADH + H+ + Oxygen <=> 5-Hydroxyisourate + NAD+ + H2O (R09514, EC 1.14.13.113). Catalysed by FAD-dependent urate hydroxylase: hpxO (G8E00_00750).
  Acrylic acid <=> Acrylamide. Acrylic acid + Ammonia <=> Acrylamide + H2O (R05551, EC 3.5.1.4). Catalysed by amidase: G8E00_04640.
  3'-Phosphoadenylyl sulfate <=> Adenylyl sulfate. 3'-Phosphoadenylyl sulfate + H2O <=> Adenylyl sulfate + Orthophosphate (R00508, EC 3.1.3.7). Catalysed by 3'(2'), 5'-bisphosphate nucleotidase: G8E00_08585.
  O-Succinyl-L-homoserine + Hydrogen sulfide <=> L-Homocysteine + Succinate (R01288, EC 2.5.1.-). Catalysed by O-succinylhomoserine sulfhydrylase: G8E00_07295.
  Hydrogen sulfide <=> Polysulfide. n Hydrogen sulfide + n Quinone <=> Polysulfide + n Hydroquinone (R10152, EC 1.8.5.4). Catalysed by sulfide:quinone oxidoreductase: G8E00_15795.
  3-Oxoadipate <=> 2-Maleylacetate. 3-Oxoadipate + NAD+ <=> 2-Maleylacetate + NADH + H+ (R02988, EC 1.3.1.32). Catalysed by maleylacetate reductase: G8E00_11085.
  3-Oxoadipate <=> 2-Maleylacetate. 3-Oxoadipate + NADP+ <=> 2-Maleylacetate + NADPH + H+ (R02989, EC 1.3.1.32). Catalysed by maleylacetate reductase: G8E00_11085.
  3-Oxoadipate <=> 3-Oxoadipyl-CoA. Succinyl-CoA + 3-Oxoadipate <=> Succinate + 3-Oxoadipyl-CoA (R02990, EC 2.8.3.6). Catalysed by 3-oxoadipate CoA-transferase, alpha subunit: G8E00_11105; 3-oxoadipate CoA-transferase, beta subunit: G8E00_11100.
  Thiosulfate <=> Sulfite. Thiosulfate + Cyanide ion <=> Sulfite + Thiocyanate (R01931, EC 2.8.1.1). Catalysed by thiosulfate/3-mercaptopyruvate sulfurtransferase: G8E00_08870, G8E00_15640.
  D-Glucose 1-phosphate <=> UDP-glucose. UTP + D-Glucose 1-phosphate <=> Diphosphate + UDP-glucose (R00289, EC 2.7.7.9). Catalysed by UTP--glucose-1-phosphate uridylyltransferase: galU (G8E00_00555).
  UDP-glucose <=> UDP-glucuronate. UDP-glucose + H2O + 2 NAD+ <=> UDP-glucuronate + 2 NADH + 2 H+ (R00286, EC 1.1.1.22). Catalysed by UDPglucose 6-dehydrogenase: G8E00_00560, G8E00_13380.
  O-Phospho-L-serine <=> L-Serine. O-Phospho-L-serine + H2O <=> L-Serine + Orthophosphate (R00582, EC 3.1.3.3). Catalysed by phosphoserine phosphatase: serB (G8E00_15685); phosphoserine / homoserine phosphotransferase: thrH (G8E00_12040).
  (R)-Lactate <=> Pyruvate. (R)-Lactate + NAD+ <=> Pyruvate + NADH + H+ (R00704, EC 1.1.1.28). Catalysed by D-lactate dehydrogenase (quinone): dld (G8E00_11170).
  Ethanol <=> Acetaldehyde. Ethanol + NADP+ <=> Acetaldehyde + NADPH + H+ (R00746, EC 1.1.1.2). Catalysed by alcohol dehydrogenase (NADP+): G8E00_09130.
  Ethanol <=> Acetaldehyde. Ethanol + NAD+ <=> Acetaldehyde + NADH + H+ (R00754, EC 1.1.1.1). Catalysed by alcohol dehydrogenase: G8E00_04765, G8E00_06965; S-(hydroxymethyl)glutathione dehydrogenase / alcohol dehydrogenase: G8E00_08170; alcohol dehydrogenase, propanol-preferring: adhP (G8E00_15305).
  D-Fructose 1-phosphate <=> Glycerone phosphate. D-Fructose 1-phosphate <=> Glycerone phosphate + D-Glyceraldehyde (R02568, EC 4.1.2.13). Catalysed by fructose-bisphosphate aldolase, class II: G8E00_07035.
  alpha-D-Glucose <=> beta-D-Glucose (R01602, EC 5.1.3.3). Catalysed by aldose 1-epimerase: G8E00_09675.
  D-Glucose 1-phosphate <=> alpha-D-Glucose 6-phosphate (R00959, EC 5.4.2.2). Catalysed by phosphomannomutase / phosphoglucomutase: G8E00_04160.
  Butanal <=> Butanoyl-CoA. Butanal + CoA + NAD+ <=> Butanoyl-CoA + NADH + H+ (R01172, EC 1.2.1.10, 1.2.1.87). Catalysed by acetaldehyde/propanal dehydrogenase: G8E00_02250.
  Butanoyl-CoA <=> Crotonoyl-CoA. Butanoyl-CoA + FAD <=> FADH2 + Crotonoyl-CoA (R01175, EC 1.3.8.1). Catalysed by butyryl-CoA dehydrogenase: G8E00_07800.
  myo-Inositol <=> 2,4,6/3,5-Pentahydroxycyclohexanone. myo-Inositol + NAD+ <=> 2,4,6/3,5-Pentahydroxycyclohexanone + NADH + H+ (R01183, EC 1.1.1.18). Catalysed by myo-inositol 2-dehydrogenase / D-chiro-inositol 1-dehydrogenase: iolG (G8E00_11125).
  2,4,6/3,5-Pentahydroxycyclohexanone <=> 3D-3,5/4-Trihydroxycyclohexane-1,2-dione. 2,4,6/3,5-Pentahydroxycyclohexanone <=> 3D-3,5/4-Trihydroxycyclohexane-1,2-dione + H2O (R02782, EC 4.2.1.44). Catalysed by inosose dehydratase: iolE (G8E00_11070).
  Benzoyl phosphate <=> Benzoate. Benzoyl phosphate + H2O <=> Benzoate + Orthophosphate (R01421, EC 3.6.1.7). Catalysed by acylphosphatase: G8E00_09225.
  Cholesterol <=> Cholest-4-en-3-one. Cholesterol + Oxygen <=> Cholest-4-en-3-one + Hydrogen peroxide (R01459, EC 1.1.3.6). Catalysed by cholesterol oxidase: G8E00_07140.
  Pyridoxamine <=> Pyridoxal. Pyridoxamine + H2O + Oxygen <=> Pyridoxal + Ammonia + Hydrogen peroxide (R01710, EC 1.4.3.5). Catalysed by pyridoxamine 5'-phosphate oxidase: pdxH (G8E00_00955).
  Pyridoxine <=> Pyridoxal. Pyridoxine + Oxygen <=> Pyridoxal + Hydrogen peroxide (R01711, EC 1.4.3.5). Catalysed by pyridoxamine 5'-phosphate oxidase: pdxH.
  L-Homoserine <=> O-Phospho-L-homoserine. ATP + L-Homoserine <=> ADP + O-Phospho-L-homoserine (R01771, EC 2.7.1.39). Catalysed by phosphoserine / homoserine phosphotransferase: thrH; homoserine kinase type II: G8E00_01305.
  O-Phospho-L-homoserine <=> L-Threonine. O-Phospho-L-homoserine + H2O <=> L-Threonine + Orthophosphate (R01466, EC 4.2.3.1). Catalysed by threonine synthase: G8E00_14905.
  L-Homoserine <=> L-Aspartate 4-semialdehyde. L-Homoserine + NAD+ <=> L-Aspartate 4-semialdehyde + NADH + H+ (R01773, EC 1.1.1.3). Catalysed by homoserine dehydrogenase: G8E00_14900.
  L-Homoserine <=> L-Aspartate 4-semialdehyde. L-Homoserine + NADP+ <=> L-Aspartate 4-semialdehyde + NADPH + H+ (R01775, EC 1.1.1.3). Catalysed by homoserine dehydrogenase: G8E00_14900.
  L-Homoserine <=> O-Succinyl-L-homoserine. Succinyl-CoA + L-Homoserine <=> CoA + O-Succinyl-L-homoserine (R01777, EC 2.3.1.46). Catalysed by homoserine O-acetyltransferase/O-succinyltransferase: G8E00_02810.
  N-Succinyl-LL-2,6-diaminoheptanedioate <=> LL-2,6-Diaminoheptanedioate. N-Succinyl-LL-2,6-diaminoheptanedioate + H2O <=> Succinate + LL-2,6-Diaminoheptanedioate (R02734, EC 3.5.1.18). Catalysed by succinyl-diaminopimelate desuccinylase: dapE (G8E00_12330).
  LL-2,6-Diaminoheptanedioate <=> meso-2,6-Diaminoheptanedioate (R02735, EC 5.1.1.7). Catalysed by diaminopimelate epimerase: dapF (G8E00_11340).
  meso-2,6-Diaminoheptanedioate <=> L-Lysine. meso-2,6-Diaminoheptanedioate <=> L-Lysine + CO2 (R00451, EC 4.1.1.20). Catalysed by diaminopimelate decarboxylase: lysA (G8E00_11345).
  D-Fructose <=> D-Fructose 1-phosphate. Protein N(pi)-phospho-L-histidine + D-Fructose <=> Protein histidine + D-Fructose 1-phosphate (R03232, EC 2.7.1.202). Catalysed by fructose PTS system EIIA component: G8E00_10630.
  2-Carboxy-2,5-dihydro-5-oxofuran-2-acetate <=> 2-Oxo-2,3-dihydrofuran-5-acetate. 2-Carboxy-2,5-dihydro-5-oxofuran-2-acetate <=> 2-Oxo-2,3-dihydrofuran-5-acetate + CO2 (R03470, EC 4.1.1.44). Catalysed by 4-carboxymuconolactone decarboxylase: G8E00_05370.
  Geranoyl-CoA <=> 3-(4-Methylpent-3-en-1-yl)pent-2-enedioyl-CoA. ATP + Geranoyl-CoA + HCO3- <=> ADP + Orthophosphate + 3-(4-Methylpent-3-en-1-yl)pent-2-enedioyl-CoA (R03494, EC 6.4.1.5). Catalysed by geranyl-CoA carboxylase alpha subunit: G8E00_03485; geranyl-CoA carboxylase beta subunit: G8E00_03470.
  3-(4-Methylpent-3-en-1-yl)pent-2-enedioyl-CoA <=> 3-Hydroxy-3-(4-methylpent-3-en-1-yl)glutaryl-CoA. 3-Hydroxy-3-(4-methylpent-3-en-1-yl)glutaryl-CoA <=> 3-(4-Methylpent-3-en-1-yl)pent-2-enedioyl-CoA + H2O (R03493, EC 4.2.1.57). Catalysed by isohexenylglutaconyl-CoA hydratase: G8E00_03480.
  3-Hydroxy-3-(4-methylpent-3-en-1-yl)glutaryl-CoA <=> 7-Methyl-3-oxo-6-octenoyl-CoA. 3-Hydroxy-3-(4-methylpent-3-en-1-yl)glutaryl-CoA <=> 7-Methyl-3-oxo-6-octenoyl-CoA + Acetate (R08090, EC 4.1.3.4). Catalysed by hydroxymethylglutaryl-CoA lyase: G8E00_07535.
  7-Methyl-3-oxo-6-octenoyl-CoA <=> 5-Methylhex-4-enoyl-CoA + Acetyl-CoA. 7-Methyl-3-oxo-6-octenoyl-CoA + CoA <=> 5-Methylhex-4-enoyl-CoA + Acetyl-CoA (R08091, EC 2.3.1.16). Catalysed by acetyl-CoA acyltransferase: fadA.
  (2E)-5-Methylhexa-2,4-dienoyl-CoA <=> 3-Hydroxy-5-methylhex-4-enoyl-CoA. (2E)-5-Methylhexa-2,4-dienoyl-CoA + H2O <=> 3-Hydroxy-5-methylhex-4-enoyl-CoA (R08093, EC 4.2.1.17). Catalysed by enoyl-CoA hydratase: G8E00_07690, G8E00_07805; 3-hydroxyacyl-CoA dehydrogenase / enoyl-CoA hydratase / 3-hydroxybutyryl-CoA epimerase: G8E00_03630; 3-hydroxyacyl-CoA dehydrogenase / enoyl-CoA hydratase / 3-hydroxybutyryl-CoA epimerase / enoyl-CoA isomerase: fadB.
  3-Hydroxy-5-methylhex-4-enoyl-CoA <=> 5-Methyl-3-oxo-4-hexenoyl-CoA. 3-Hydroxy-5-methylhex-4-enoyl-CoA + NAD+ <=> 5-Methyl-3-oxo-4-hexenoyl-CoA + NADH + H+ (R08094, EC 1.1.1.35). Catalysed by 3-hydroxyacyl-CoA dehydrogenase / enoyl-CoA hydratase / 3-hydroxybutyryl-CoA epimerase: G8E00_03630; 3-hydroxyacyl-CoA dehydrogenase / enoyl-CoA hydratase / 3-hydroxybutyryl-CoA epimerase / enoyl-CoA isomerase: fadB.
  5-Methyl-3-oxo-4-hexenoyl-CoA <=> 3-Methylcrotonyl-CoA. 5-Methyl-3-oxo-4-hexenoyl-CoA + CoA <=> 3-Methylcrotonyl-CoA + Acetyl-CoA (R08095, EC 2.3.1.16). Catalysed by acetyl-CoA acyltransferase: fadA.
  2-Chloromaleylacetate <=> 2-Maleylacetate. 2-Chloromaleylacetate + NADH <=> 2-Maleylacetate + NAD+ + Cl- (R05355, EC 1.3.1.32). Catalysed by maleylacetate reductase: G8E00_11085.
  O-Phospho-L-serine <=> 3-Phosphonooxypyruvate. O-Phospho-L-serine + 2-Oxoglutarate <=> 3-Phosphonooxypyruvate + L-Glutamate (R04173, EC 2.6.1.52). Catalysed by phosphoserine aminotransferase: serC (G8E00_11250).
  2,3,4,5-Tetrahydrodipicolinate <=> (2S,4S)-4-Hydroxy-2,3,4,5-tetrahydrodipicolinate. 2,3,4,5-Tetrahydrodipicolinate + NAD+ + H2O <=> (2S,4S)-4-Hydroxy-2,3,4,5-tetrahydrodipicolinate + NADH + H+ (R04198, EC 1.17.1.8). Catalysed by 4-hydroxy-tetrahydrodipicolinate reductase: dapB (G8E00_15935).
  2,3,4,5-Tetrahydrodipicolinate <=> (2S,4S)-4-Hydroxy-2,3,4,5-tetrahydrodipicolinate. 2,3,4,5-Tetrahydrodipicolinate + NADP+ + H2O <=> (2S,4S)-4-Hydroxy-2,3,4,5-tetrahydrodipicolinate + NADPH + H+ (R04199, EC 1.17.1.8). Catalysed by 4-hydroxy-tetrahydrodipicolinate reductase: dapB.
  2-Bromomaleylacetate <=> 2-Maleylacetate. 2-Bromomaleylacetate + NADH + H+ <=> 2-Maleylacetate + NAD+ + Bromide (R07781, EC 1.3.1.32). Catalysed by maleylacetate reductase: G8E00_11085.
  2,3,4,5-Tetrahydrodipicolinate <=> N-Succinyl-2-L-amino-6-oxoheptanedioate. Succinyl-CoA + 2,3,4,5-Tetrahydrodipicolinate + H2O <=> CoA + N-Succinyl-2-L-amino-6-oxoheptanedioate (R04365, EC 2.3.1.117). Catalysed by 2,3,4,5-tetrahydropyridine-2,6-dicarboxylate N-succinyltransferase: dapD (G8E00_06120).
  N-Succinyl-LL-2,6-diaminoheptanedioate <=> N-Succinyl-2-L-amino-6-oxoheptanedioate. N-Succinyl-LL-2,6-diaminoheptanedioate + 2-Oxoglutarate <=> N-Succinyl-2-L-amino-6-oxoheptanedioate + L-Glutamate (R04475, EC 2.6.1.17). Catalysed by acetylornithine/N-succinyldiaminopimelate aminotransferase: G8E00_10540; N-succinyldiaminopimelate aminotransferase: dapC (G8E00_09450).
  trans-3-Chloro-2-propene-1-ol <=> trans-3-Chloroallyl aldehyde. trans-3-Chloro-2-propene-1-ol + NAD+ <=> trans-3-Chloroallyl aldehyde + NADH + H+ (R05233, EC 1.1.1.1). Catalysed by alcohol dehydrogenase: G8E00_04765, G8E00_06965; S-(hydroxymethyl)glutathione dehydrogenase / alcohol dehydrogenase: G8E00_08170; alcohol dehydrogenase, propanol-preferring: adhP.
  cis-3-Chloro-2-propene-1-ol <=> cis-3-Chloroallyl aldehyde. cis-3-Chloro-2-propene-1-ol + NAD+ <=> cis-3-Chloroallyl aldehyde + NADH + H+ (R05234, EC 1.1.1.1). Catalysed by alcohol dehydrogenase: G8E00_04765, G8E00_06965; S-(hydroxymethyl)glutathione dehydrogenase / alcohol dehydrogenase: G8E00_08170; alcohol dehydrogenase, propanol-preferring: adhP.
  2,4-Dichlorophenol <=> 3,5-Dichlorocatechol. 2,4-Dichlorophenol + Oxygen + NADPH + H+ <=> 3,5-Dichlorocatechol + NADP+ + H2O (R03997, EC 1.14.13.20). Catalysed by 2,4-dichlorophenol 6-monooxygenase: G8E00_06060.
  2-Hydroxy-6-oxoocta-2,4,7-trienoate <=> 2-Hydroxy-2,4-pentadienoate + Acrylic acid. 2-Hydroxy-6-oxoocta-2,4,7-trienoate + H2O <=> 2-Hydroxy-2,4-pentadienoate + Acrylic acid (R05362, EC 3.7.1.9). Catalysed by 2-hydroxymuconate-semialdehyde hydrolase: G8E00_02265.
  Benzoylacetyl-CoA <=> Benzoyl-CoA. Benzoylacetyl-CoA + CoA <=> Benzoyl-CoA + Acetyl-CoA (R05506, EC 2.3.1.16). Catalysed by acetyl-CoA acyltransferase: fadA.
  3-(2,3-Dihydroxyphenyl)propanoate <=> 2-Hydroxy-6-oxonona-2,4-diene-1,9-dioate. 3-(2,3-Dihydroxyphenyl)propanoate + Oxygen <=> 2-Hydroxy-6-oxonona-2,4-diene-1,9-dioate (R04376, EC 1.13.11.16). Catalysed by 2,3-dihydroxyphenylpropionate 1,2-dioxygenase: G8E00_02295.
  3-(3-Hydroxyphenyl)propanoic acid <=> 3-(2,3-Dihydroxyphenyl)propanoate. 3-(3-Hydroxyphenyl)propanoic acid + Oxygen + NADH + H+ <=> 3-(2,3-Dihydroxyphenyl)propanoate + H2O + NAD+ (R06786, EC 1.14.13.127). Catalysed by 3-(3-hydroxy-phenyl)propionate hydroxylase: G8E00_05325.
  Phenylpropanoate <=> cis-3-(Carboxy-ethyl)-3,5-cyclo-hexadiene-1,2-diol. Phenylpropanoate + Oxygen + NADH + H+ <=> cis-3-(Carboxy-ethyl)-3,5-cyclo-hexadiene-1,2-diol + NAD+ (R06782, EC 1.14.12.19). Catalysed by 3-phenylpropionate/trans-cinnamate dioxygenase ferredoxin reductase component: G8E00_02300; 3-phenylpropionate/trans-cinnamate dioxygenase subunit alpha: G8E00_02275; 3-phenylpropionate/trans-cinnamate dioxygenase subunit beta: G8E00_02280; 3-phenylpropionate/trans-cinnamate dioxygenase ferredoxin component: G8E00_02285.
  cis-3-(Carboxy-ethyl)-3,5-cyclo-hexadiene-1,2-diol <=> 3-(2,3-Dihydroxyphenyl)propanoate. cis-3-(Carboxy-ethyl)-3,5-cyclo-hexadiene-1,2-diol + NAD+ <=> 3-(2,3-Dihydroxyphenyl)propanoate + NADH + H+ (R06784, EC 1.3.1.87). Catalysed by 2,3-dihydroxy-2,3-dihydrophenylpropionate dehydrogenase: hcaB.
  4-Chlorophenol <=> 4-Chlorocatechol. 4-Chlorophenol + Oxygen + NADPH + H+ <=> 4-Chlorocatechol + NADP+ + H2O (R05441, EC 1.14.13.20). Catalysed by 2,4-dichlorophenol 6-monooxygenase: G8E00_06060.
  Urea-1-carboxylate <=> CO2. Urea-1-carboxylate + H2O <=> 2 CO2 + 2 Ammonia (R00005, EC 3.5.1.54). Catalysed by allophanate hydrolase: atzF (G8E00_07770).
  2,5-Dichloro-4-oxohex-2-enedioate <=> 2-Chloro-3-oxoadipate. 2,5-Dichloro-4-oxohex-2-enedioate + 2 NADH + 2 H+ <=> 2-Chloro-3-oxoadipate + Hydrochloric acid + 2 NAD+ (R06848, EC 1.3.1.32). Catalysed by maleylacetate reductase: G8E00_11085.
  1-Hydroxymethylnaphthalene <=> 1-Naphthaldehyde. 1-Hydroxymethylnaphthalene + NAD+ <=> 1-Naphthaldehyde + NADH + H+ (R06917, EC 1.1.1.1). Catalysed by alcohol dehydrogenase: G8E00_04765, G8E00_06965; S-(hydroxymethyl)glutathione dehydrogenase / alcohol dehydrogenase: G8E00_08170; alcohol dehydrogenase, propanol-preferring: adhP.
  (2-Naphthyl)methanol <=> 2-Naphthaldehyde. (2-Naphthyl)methanol + NAD+ <=> 2-Naphthaldehyde + NADH + H+ (R06927, EC 1.1.1.1). Catalysed by alcohol dehydrogenase: G8E00_04765, G8E00_06965; S-(hydroxymethyl)glutathione dehydrogenase / alcohol dehydrogenase: G8E00_08170; alcohol dehydrogenase, propanol-preferring: adhP.
  2-Phenylacetamide <=> Phenylacetic acid. 2-Phenylacetamide + H2O <=> Phenylacetic acid + Ammonia (R02540, EC 3.5.1.4). Catalysed by amidase: G8E00_04640.
  Thiobenzamide <=> Thiobenzamide S-oxide. Thiobenzamide + Oxygen + NADPH + H+ <=> Thiobenzamide S-oxide + NADP+ + H2O (R07836, EC 1.14.13.-). Catalysed by monooxygenase: G8E00_02240.
  Thiobenzamide S-oxide <=> Thiobenzamide S,S-dioxide. Thiobenzamide S-oxide + NADPH + H+ + Oxygen <=> Thiobenzamide S,S-dioxide + NADP+ + H2O (R07837, EC 1.14.13.-). Catalysed by monooxygenase: G8E00_02240.
  Benzamide <=> Benzoate. Benzamide + H2O <=> Benzoate + Ammonia (R05590, EC 3.5.1.4). Catalysed by amidase: G8E00_04640.
  Trinitrotoluene <=> 4-Hydroxylamino-2,6-dinitrotoluene. Trinitrotoluene + 2 NADPH + 2 H+ <=> 4-Hydroxylamino-2,6-dinitrotoluene + 2 NADP+ + H2O (R08014, EC 1.-.-.-). Catalysed by nitroreductase / dihydropteridine reductase: nfsB (G8E00_08890).
  Trinitrotoluene <=> 4-Hydroxylamino-2,6-dinitrotoluene. Trinitrotoluene + 2 NADH + 2 H+ <=> 4-Hydroxylamino-2,6-dinitrotoluene + 2 NAD+ + H2O (R08017, EC 1.-.-.-). Catalysed by nitroreductase / dihydropteridine reductase: nfsB.
  Trinitrotoluene <=> 2-Hydroxylamino-4,6-dinitrotoluene. Trinitrotoluene + 2 NADH + 2 H+ <=> 2-Hydroxylamino-4,6-dinitrotoluene + 2 NAD+ + H2O (R08042, EC 1.-.-.-). Catalysed by nitroreductase / dihydropteridine reductase: nfsB.
  Links (R)-(+)-Citronellal and Citronellate. (R)-(+)-Citronellal + NAD+ + H2O <=> Citronellate + NADH + H+ (R08087, EC 1.2.1.-). Catalysed by citronellol/citronellal dehydrogenase: G8E00_03465, G8E00_04595; citronellol/citronellal dehydrogenase: G8E00_06490.
  Citronellate <=> Citronellyl-CoA. Citronellate + CoA + ATP <=> Citronellyl-CoA + AMP + Diphosphate (R08088, EC 6.2.1.-). Catalysed by citronellyl-CoA synthetase: G8E00_13995.
  Citronellyl-CoA <=> Geranoyl-CoA. Citronellyl-CoA + Acceptor <=> Geranoyl-CoA + Reduced acceptor (R08089, EC 1.3.99.-). Catalysed by citronellyl-CoA dehydrogenase: G8E00_03475.
  Links (S)-(-)-Citronellal and Citronellate. (S)-(-)-Citronellal + NAD+ + H2O <=> Citronellate + NADH + H+ (R08096, EC 1.2.1.-). Catalysed by citronellol/citronellal dehydrogenase: G8E00_03465, G8E00_04595; citronellol/citronellal dehydrogenase: G8E00_06490.
  2,3,5-Trichloromaleylacetate <=> 2,4-Dichloro-3-oxoadipate. 2,3,5-Trichloromaleylacetate + 2 NADH + 2 H+ <=> 2,4-Dichloro-3-oxoadipate + 2 NAD+ + Hydrochloric acid (R09137, EC 1.3.1.32). Catalysed by maleylacetate reductase: G8E00_11085.
  2,3,5-Trichloromaleylacetate <=> 2,4-Dichloro-3-oxoadipate. 2,3,5-Trichloromaleylacetate + 2 NADPH + 2 H+ <=> 2,4-Dichloro-3-oxoadipate + 2 NADP+ + Hydrochloric acid (R09138, EC 1.3.1.32). Catalysed by maleylacetate reductase: G8E00_11085.
  2-Chloro-5-methylmaleylacetate <=> 5-Methylmaleylacetate. 2-Chloro-5-methylmaleylacetate + NADH + H+ <=> 5-Methylmaleylacetate + NAD+ + Hydrochloric acid (R09223, EC 1.3.1.32). Catalysed by maleylacetate reductase: G8E00_11085.
  5-Methylmaleylacetate <=> 2-Methyl-3-oxoadipate. 5-Methylmaleylacetate + NADH + H+ <=> 2-Methyl-3-oxoadipate + NAD+ (R09224, EC 1.3.1.32). Catalysed by maleylacetate reductase: G8E00_11085.
  1D-chiro-Inositol <=> 1-Keto-D-chiro-inositol. 1D-chiro-Inositol + NAD+ <=> 1-Keto-D-chiro-inositol + NADH + H+ (R09951, EC 1.1.1.369). Catalysed by myo-inositol 2-dehydrogenase / D-chiro-inositol 1-dehydrogenase: iolG.
  Links beta-Citronellol and (R)-(+)-Citronellal. beta-Citronellol + NAD+ <=> (R)-(+)-Citronellal + NADH + H+ (R10125, EC 1.1.1.-). Catalysed by citronellol/citronellal dehydrogenase: G8E00_03465, G8E00_04595; citronellol/citronellal dehydrogenase: G8E00_06490.
  Links (-)-Citronellol and (S)-(-)-Citronellal. (-)-Citronellol + NAD+ <=> (S)-(-)-Citronellal + NADH + H+ (R10126, EC 1.1.1.-). Catalysed by citronellol/citronellal dehydrogenase: G8E00_03465, G8E00_04595; citronellol/citronellal dehydrogenase: G8E00_06490.
  Methanesulfonic acid <=> Sulfite. Methanesulfonic acid + Reduced FMN + Oxygen <=> FMN + Sulfite + H2O + Formaldehyde (R10206, EC 1.14.14.34, 1.14.14.5). Catalysed by FMN reductase: msuE (G8E00_01075); alkanesulfonate monooxygenase: G8E00_08865, ssuD (G8E00_15965).
  3,24-Dioxocholest-4-en-26-oyl-CoA <=> 3-Oxochol-4-en-24-oyl-CoA. 3,24-Dioxocholest-4-en-26-oyl-CoA + CoA <=> 3-Oxochol-4-en-24-oyl-CoA + Propanoyl-CoA (R13467, EC 2.3.1.16). Catalysed by acetyl-CoA acyltransferase: fadA.
  3,22-Dioxochol-4-en-24-oyl-CoA <=> 3-Oxopregnene-20-carboxyl-CoA. 3,22-Dioxochol-4-en-24-oyl-CoA + CoA <=> 3-Oxopregnene-20-carboxyl-CoA + Acetyl-CoA (R13471, EC 2.3.1.16). Catalysed by acetyl-CoA acyltransferase: fadA.
  3-[(3aS,4S,5R,7aS)-5-Hydroxy-7a-methyl-1-oxooctahydro-1H-inden-4-yl]-3-oxopropanoyl-CoA <=> (3aS,4S,5R,7aS)-5-Hydroxy-7a-methyl-1-oxooctahydro-1H-indene-4-carboxyl-CoA + Acetyl-CoA. 3-[(3aS,4S,5R,7aS)-5-Hydroxy-7a-methyl-1-oxooctahydro-1H-inden-4-yl]-3-oxopropanoyl-CoA + CoA <=> (3aS,4S,5R,7aS)-5-Hydroxy-7a-methyl-1-oxooctahydro-1H-indene-4-carboxyl-CoA + Acetyl-CoA (R13479, EC 2.3.1.16). Catalysed by acetyl-CoA acyltransferase: fadA.
  9-Carboxy-6-methyl-3,7-dioxononanoyl-CoA <=> 7-Carboxy-4-methyl-5-oxoheptanoyl-CoA. 9-Carboxy-6-methyl-3,7-dioxononanoyl-CoA + CoA <=> 7-Carboxy-4-methyl-5-oxoheptanoyl-CoA + Acetyl-CoA (R13483, EC 2.3.1.16). Catalysed by acetyl-CoA acyltransferase: fadA.
  Guanidine <=> Carboxyguanidine. ATP + Guanidine + HCO3- <=> ADP + Orthophosphate + Carboxyguanidine (R13626, EC 6.3.4.26). Catalysed by urea/guanidine carboxylase: uca (G8E00_07755).

Other genes on the map:
  fdx (G8E00_08530): ISC system 2Fe-2S type ferredoxin [K04755]
  sfnG (G8E00_01070): dimethyl sulfone monooxygenase SfnG [K17228; EC 1.14.14.35]

Modules complete in this genome:
  Pentose phosphate pathway, non-oxidative phase, fructose-6P => ribose-5P (M00007)
  Phosphate acetyltransferase-acetate kinase pathway, acetyl-CoA => acetate (M00579)
  CAM (Crassulacean acid metabolism), dark (M00168)
  Methylcitrate cycle (M00982)
